Two-component system - Halomonas sp. KO116
KEGG pathway hak02020
Organism: Halomonas sp. KO116 (Prokaryotes > Bacteria > other Gammaproteobacteria > Halomonas)
Genes are placed on KEGG's reference pathway by orthology. The organism may not use every step.
Class: Environmental Information Processing > Signal transduction

Interactions and regulation (reference wiring, genes placed by orthology):
- Orthophosphate is linked to KO116_00120 [phoR] (relation type not given).
- Nitrate/Nitrite is linked to KO116_02333 [narX] (relation type not given).
- Magnesium cation is linked to KO116_P100228 [phoQ] (relation type not given).
- Polymyxin B is linked to KO116_P100228 [phoQ] (relation type not given).
- L-Noradrenaline/L-Adrenaline activates KO116_00041 [qseC] group (KO116_00041 [qseC], KO116_02468 [qseC], KO116_02997 [qseC], KO116_P100081 [qseC]).
- Potassium cation activates KO116_01827 [kdpD].
- Nitrogen is linked to KO116_04122 [glnL] (relation type not given).
- Succinate/(S)-Malate/L-Aspartate is linked to KO116_04232 [dctB] (relation type not given).
- L-Noradrenaline/L-Adrenaline is linked to KO116_00041 [qseC] group (relation type not given).
- KO116_00750 [cheA] activates KO116_00752 [cheB] by phosphorylation.

Genes:
- KO116_00915: Malate dehydrogenase (oxaloacetate-decarboxylating) [K00027; EC 1.1.1.38]
- KO116_00677: fumarate reductase, flavoprotein subunit [K00244; EC 1.3.5.1]
- KO116_00678: succinate dehydrogenase and fumarate reductase iron-sulfur protein [K00245; EC 1.3.5.1]
- KO116_00679: succinate dehydrogenase subunit C [K00246]
- KO116_00680: succinate dehydrogenase subunit D [K00247]
- KO116_02326: nitrate reductase, alpha subunit [K00370; EC 1.7.5.1, 1.7.99.-]
- KO116_02325: nitrate reductase, beta subunit [K00371; EC 1.7.5.1, 1.7.99.-]
- KO116_02323: respiratory nitrate reductase, gamma subunit [K00374; EC 1.7.5.1, 1.7.99.-]
- KO116_01108: cytochrome c oxidase, cbb3-type, subunit I [K00404; EC 7.1.1.9]
- KO116_01105: cytochrome c oxidase, cbb3-type, subunit III [K00406]
- KO116_01106: hypothetical protein [K00407]
- KO116_02677: ubiquinol-cytochrome c reductase, iron-sulfur subunit [K00411; EC 7.1.1.8]
- KO116_P100014: ubiquinol-cytochrome c reductase, iron-sulfur subunit [K00411; EC 7.1.1.8]
- KO116_02676: Cytochrome b/b6 domain-containing protein [K00412]
- KO116_00995: cyd operon protein YbgT [K00424; EC 7.1.1.7]
- KO116_00993: cytochrome bd ubiquinol oxidase subunit I [K00425; EC 7.1.1.7]
- KO116_02056: cytochrome bd ubiquinol oxidase subunit I [K00425; EC 7.1.1.7]
- KO116_00994: cytochrome d ubiquinol oxidase, subunit II [K00426; EC 7.1.1.7]
- KO116_02057: cytochrome d ubiquinol oxidase, subunit II [K00426; EC 7.1.1.7]
- KO116_00751: MCP methyltransferase, CheR-type [K00575; EC 2.1.1.80]
- KO116_00185: Acetyl-CoA C-acetyltransferase [K00626; EC 2.3.1.9]
- KO116_01745: acetyl-CoA acetyltransferase [K00626; EC 2.3.1.9]
- KO116_03996: acetyl-CoA acetyltransferase [K00626; EC 2.3.1.9]
- KO116_P100008: acetyl-CoA acetyltransferase [K00626; EC 2.3.1.9]
- KO116_03795: UTP-GlnB uridylyltransferase, GlnD / adenyl transferase, GlnE [K00990; EC 2.7.7.59]
- KO116_01879: Glutaminase [K01425; EC 3.5.1.2]
- KO116_04145: Beta-lactamase [K01467; EC 3.5.2.6]
- KO116_01825: Potassium-transporting ATPase B chain [K01547; EC 7.2.2.6]
- KO116_04124: glutamine synthetase, type I [K01915; EC 6.3.1.2]
- KO116_00131: PBP domain [K02040]
- KO116_01727: PBP domain [K02040]
- KO116_01021: short chain fatty acid transporter [K02106]
- KO116_02077: cytochrome oxidase assembly [K02259; EC 1.17.99.9]
- KO116_00883: hypothetical protein [K02406]
- KO116_00750: CheA signal transduction histidine kinase [K03407; EC 2.7.13.3]
- KO116_00752: response regulator receiver modulated CheB methylesterase [K03412; EC 3.1.1.61, 3.5.1.44]
- KO116_02591: protease Do [K04771; EC 3.4.21.107]
- KO116_01134: hydroxyisourate hydrolase [K07127; EC 3.5.2.17]
- KO116_03445: Sulfoxide reductase catalytic subunit yedY [K07147; EC 1.8.-.-]
- KO116_03454: anti-FecI sigma factor, FecR [K07165]
- KO116_00120: multi-sensor signal transduction histidine kinase [K07636; EC 2.7.13.3]
- KO116_P100228: putative sensor with HAMP domain containing protein [K07637; EC 2.7.13.3]
- KO116_01039: integral membrane sensor signal transduction histidine kinase [K07639; EC 2.7.13.3]
- KO116_01180: integral membrane sensor signal transduction histidine kinase [K07642; EC 2.7.13.3]
- KO116_00041: integral membrane sensor signal transduction histidine kinase [K07645; EC 2.7.13.3]
- KO116_02468: histidine kinase [K07645; EC 2.7.13.3]
- KO116_02997: integral membrane sensor signal transduction histidine kinase [K07645; EC 2.7.13.3]
- KO116_P100081: histidine kinase [K07645; EC 2.7.13.3]
- KO116_01827: osmosensitive K+ channel signal transduction histidine kinase [K07646; EC 2.7.13.3]
- KO116_02333: signal transduction histidine kinase, nitrate/nitrite-specific, NarQ [K07673; EC 2.7.13.3]
- KO116_02582: integral membrane sensor hybrid histidine kinase [K07678; EC 2.7.13.3]
- KO116_04122: signal transduction histidine kinase, nitrogen specific, NtrB [K07708; EC 2.7.13.3]
- KO116_P100206: heavy metal efflux pump, CzcA family [K07787]
- KO116_00145: protein of unknown function DUF112 transmembrane [K07793]
- KO116_00289: protein of unknown function DUF112 transmembrane [K07793]
- KO116_00357: protein of unknown function DUF112 transmembrane [K07793]
- KO116_02312: protein of unknown function DUF112 transmembrane [K07793]
- KO116_03346: protein of unknown function DUF112 transmembrane [K07793]
- KO116_03867: protein of unknown function DUF112 transmembrane [K07793]
- KO116_00144: hypothetical protein [K07794]
- KO116_00290: hypothetical protein [K07794]
- KO116_00356: hypothetical protein [K07794]
- KO116_02311: hypothetical protein [K07794]
- KO116_03345: hypothetical protein [K07794]
- KO116_03866: hypothetical protein [K07794]
- KO116_00143: hypothetical protein [K07795]
- KO116_00291: hypothetical protein [K07795]
- KO116_00355: hypothetical protein [K07795]
- KO116_02310: hypothetical protein [K07795]
- KO116_P100205: efflux transporter, RND family, MFP subunit [K07798]
- KO116_02181: molybdopterin oxidoreductase [K08357]
- KO116_02183: 4Fe-4S ferredoxin, iron-sulpur binding domain-containing protein [K08358]
- KO116_02182: Polysulfide reductase NrfD [K08359]
- KO116_04232: integral membrane sensor signal transduction histidine kinase [K10125; EC 2.7.13.3]
- KO116_00354: two-component system, CitB family, response regulator CitT [K11638]
- KO116_00133: Extracellular solute-binding protein, family 7 [K11688]
- KO116_00465: TRAP dicarboxylate transporter, DctP subunit [K11688]
- KO116_00614: TRAP dicarboxylate transporter, DctP subunit [K11688]
- KO116_00764: Extracellular solute-binding protein, family 7 [K11688]
- KO116_02820: TRAP dicarboxylate transporter, DctP subunit [K11688]
- KO116_03906: Extracellular solute-binding protein, family 7 [K11688]
- KO116_P200145: Extracellular solute-binding protein, family 7 [K11688]
- KO116_00198: Tripartite ATP-independent periplasmic transporter DctQ component [K11689]
- KO116_00615: Tripartite ATP-independent periplasmic transporter DctQ component [K11689]
- KO116_00827: Tripartite ATP-independent periplasmic transporter DctQ component [K11689]
- KO116_01161: Tripartite ATP-independent periplasmic transporter DctQ component [K11689]
- KO116_03918: Tripartite ATP-independent periplasmic transporter DctQ component [K11689]
- KO116_00280: TRAP dicarboxylate transporter, DctM subunit [K11690]
- KO116_00381: TRAP dicarboxylate transporter, DctM subunit [K11690]
- KO116_00432: TRAP dicarboxylate transporter, DctM subunit [K11690]
- KO116_00463: TRAP dicarboxylate transporter, DctM subunit [K11690]
- KO116_00574: TRAP dicarboxylate transporter, DctM subunit [K11690]
- KO116_00616: TRAP dicarboxylate transporter, DctM subunit [K11690]
- KO116_00627: TRAP dicarboxylate transporter, DctM subunit [K11690]
- KO116_00762: TRAP dicarboxylate transporter, DctM subunit [K11690]
- KO116_01162: TRAP dicarboxylate transporter, DctM subunit [K11690]
- KO116_02206: TRAP dicarboxylate transporter, DctM subunit [K11690]
- KO116_02799: TRAP dicarboxylate transporter, DctM subunit [K11690]
- KO116_02818: TRAP dicarboxylate transporter, DctM subunit [K11690]
- KO116_03877: TRAP dicarboxylate transporter, DctM subunit [K11690]
- KO116_03919: TRAP dicarboxylate transporter, DctM subunit [K11690]
- KO116_03190: type I secretion outer membrane protein, TolC family [K12340]
- KO116_02288: integral membrane sensor signal transduction histidine kinase [K15011; EC 2.7.13.3]
- KO116_01171: histidine kinase [K20975; EC 2.7.13.3]
- KO116_00156: TRAP dicarboxylate transporter, DctM subunit [K21393]
- KO116_00175: TRAP dicarboxylate transporter, DctM subunit [K21393]
- KO116_00837: TRAP dicarboxylate transporter, DctM subunit [K21393]
- KO116_03217: TRAP dicarboxylate transporter, DctM subunit [K21393]
- KO116_03928: TRAP dicarboxylate transporter, DctM subunit [K21393]
- KO116_02637: protein tyrosine phosphatase [K25307; EC 3.1.3.48]
